Exchange in an organism or community that the file does not name
Subsystem of 165 (SBRG/bigg_models), a genome-scale metabolic model of an organism or community that the file does not name. It holds 57 reactions and 5 genes.

1. 2-hydroxyhepta-2,4-diene-1,7-dioate isomerase
   2-Hydroxyhepta-2-4-dienedioate <-> 2-Oxohept-3-ene-1,7-dioate  (cytosol)
   Genes: SSON_4499

2. O-acetyl-L-serine sulfhydrylase, EC 2.5.1.47
   O-Acetyl-L-serine + Thiosulfate -> Acetate + S-Sulfo-L-cysteine  (cytosol)
   Genes: SSON_2510

3. GSHPO
   2 Reduced glutathione + Hydrogen peroxide -> 2 H2O + Oxidized glutathione  (cytosol)
   Genes: SSON_1448

4. Agmatine/putrescine antiporter (periplasm)
   Putrescine [cytosol] + Agmatine [periplasm] <-> Putrescine [periplasm] + Agmatine [cytosol]
   Genes: SSON_0527

5. Diguanylate cyclase
   2 GTP -> 2 Diphosphate + cdigmp  (cytosol)
   Genes: lsrC

6. Glycolate oxidase
   2-Demethylmenaquinone 8 + Glycolate -> Glyoxylate + 2-Demethylmenaquinol 8  (cytosol)

7. EX_fe(e)
   Iron -> fe_e  (extracellular)

8. Glycolate oxidase
   Menaquinone 8 + Glycolate -> Glyoxylate + Menaquinol 8  (cytosol)

9. Glycolate oxidase
   Glycolate + Ubiquinone-8 -> Ubiquinol-8 + Glyoxylate  (cytosol)

Boundary reactions, extracellular, leaves the system: N-Ribosylnicotinamide; Ferrioxamine-B-fe; 4-Hydroxyphenylacetate; 4-Aminobenzoate; Ferrioxamine-B; tricarballylate; Trithionate; 4-Hydroxy-L-threonine; Ferrioxamine-E; cis-Aconitate; 2-3-dihydroxybenzoylserine trimer; Tetrathionate; Salmochelin-S4; Oxaloacetate; Salmochelin-S2-Fe-III; Ferrioxamine-E-fe; L-Cystine; 2-3-dihydroxybenzoylserine trimer-Fe-III; 2-Deoxy-D-ribose; Salmochelin-S4-Fe-III; D-Glycerate-2-phosphate; Formamide; Membrane LPS mixture; Salmochelin-SX; 2-Aminoethylphosphonate; Isocitrate; Phosphoenolpyruvate; O-antigen-x20-core-oligosaccharide-lipid-A; Undecaprenyl diphosphate galactose-rhamnose-mannose-abequose-acetyl; Salmochelin-S2; Aminoimidazole-riboside; 1-deoxy-D-xylulose; 3-Phospho-D-glycerate; Ferrioxamine-G-fe; Undecaprenyl diphosphate galactose-rhamnose-mannose-abequose; D-Tagatose; L-gulonate; residual-atoms-of-reaction-DMBZIDSYN; Ferrioxamine-G; Diacetyl; (R,R)-2,3-Butanediol; Ribitol; cellobiose; Benzoate; 1,3-Propanediol; D-Arabitol; KO-KDO-LIPID A.

Boundary reactions, extracellular, closed by default: Chitobiose.